One subsystem of AGORA 1.03 Alcaligenes faecalis subsp. faecalis NBRC 13111, a genome-scale metabolic model of Alcaligenes faecalis subsp. faecalis NBRC 13111: 161 reactions and 38 genes (part 2 of 2).

87. 12-methyl-tridecanoyl-ACPmalonyl-[acyl-carrier-protein] C-acyltransferase (decarboxylating)
   12-methyl-tridecanoyl-ACP + H+ + Malonyl-[acyl-carrier protein] -> 14-methyl-3-oxo-pentadecanoyl-ACP + acyl carrier protein + CO2  (cytosol)
   Genes: g.239717.CDS.1857 and g.239717.CDS.1991

88. 14-methyl-3-oxo-pentadecanoyl-ACPNADP+ oxidoreductase
   14-methyl-3-oxo-pentadecanoyl-ACP + H+ + NADPH <-> 14-methyl-3-hydroxy-pentadecanoyl-ACP + NADP+  (cytosol)
   Genes: g.239717.CDS.2088 or g.239717.CDS.1291 or g.239717.CDS.972 or g.239717.CDS.1052 or g.239717.CDS.412 or g.239717.CDS.327 or g.239717.CDS.1249 or g.239717.CDS.1116 or g.239717.CDS.2104 or g.239717.CDS.3190 or g.239717.CDS.480 or g.239717.CDS.2409

89. 12-methyl-trans-tridec-2-enoyl-ACPNAD+ oxidoreductase (A-specific)
   12-methyl-trans-tridec-2-enoyl-ACP + H+ + NADH -> 12-methyl-tridecanoyl-ACP + NAD+  (cytosol)
   Genes: g.239717.CDS.2031

90. enoyl-[acyl-carrier-protein] reductase (NADH) (n-C14:1), EC 1.3.1.9
   H+ + NADH + trans-3-cis-7-myristoleoyl-[acyl-carrier protein] -> NAD+ + cis-tetradec-7-enoyl-[acyl-carrier protein] (n-C14:1)  (cytosol)

91. 14mtpentdec2eACP[c][e]:nad[c]P+ oxidoreductase (A-specific)
   14-methyl-trans-pentadec-2-enoyl-ACP + H+ + NADPH -> 14-methyl-pentadecanoyl-ACP + NADP+  (cytosol)
   Genes: g.239717.CDS.260

92. 14-methyl-trans-pentadec-2-enoyl-ACPNAD+ oxidoreductase (A-specific)
   14-methyl-trans-pentadec-2-enoyl-ACP + H+ + NADH -> 14-methyl-pentadecanoyl-ACP + NAD+  (cytosol)
   Genes: g.239717.CDS.2031

93. enoyl-[acyl-carrier-protein] reductase (NADH) (n-C16:1), EC 1.3.1.9
   H+ + NADH + trans-3-cis-9-palmitoleoyl-[acyl-carrier protein] -> cis-hexadec-9-enoyl-[acyl-carrier protein] (n-C16:1) + NAD+  (cytosol)

94. enoyl-[acyl-carrier-protein] reductase (NADH) (n-C18:1), EC 1.3.1.9
   H+ + NADH + trans-3-cis-11-vacceoyl-[acyl-carrier protein] -> NAD+ + cis-octadec-11-enoyl-[acyl-carrier protein] (n-C18:1)  (cytosol)

95. 4mtpent2eACP[c][e]:nad[c]P+ oxidoreductase (A-specific)
   4-methyl-trans-pent-2-enoyl-ACP + H+ + NADPH -> 4-methyl-pentanoyl-ACP + NADP+  (cytosol)
   Genes: g.239717.CDS.260

96. 4-methyl-pentanoyl-ACPmalonyl-[acyl-carrier-protein] C-acyltransferase (decarboxylating)
   4-methyl-pentanoyl-ACP + H+ + Malonyl-[acyl-carrier protein] -> 6-methyl-3-oxo-heptanoyl-ACP + acyl carrier protein + CO2  (cytosol)
   Genes: g.239717.CDS.1857 and g.239717.CDS.1991

97. 6-methyl-3-oxo-heptanoyl-ACPNADP+ oxidoreductase
   6-methyl-3-oxo-heptanoyl-ACP + H+ + NADPH <-> 6-methyl-3-hydroxy-heptanoyl-ACP + NADP+  (cytosol)
   Genes: g.239717.CDS.2088 or g.239717.CDS.1291 or g.239717.CDS.327 or g.239717.CDS.412 or g.239717.CDS.972 or g.239717.CDS.1052 or g.239717.CDS.1116 or g.239717.CDS.1249 or g.239717.CDS.480 or g.239717.CDS.2409 or g.239717.CDS.2104 or g.239717.CDS.3190

98. 4-methyl-trans-pent-2-enoyl-ACPNAD+ oxidoreductase (A-specific)
   4-methyl-trans-pent-2-enoyl-ACP + H+ + NADH -> 4-methyl-pentanoyl-ACP + NAD+  (cytosol)
   Genes: g.239717.CDS.2031

99. 6mthept2eACP[c][e]:nad[c]P+ oxidoreductase (A-specific)
   6-methyl-trans-hept-2-enoyl-ACP + H+ + NADPH -> 6-methyl-heptanoyl-ACP + NADP+  (cytosol)
   Genes: g.239717.CDS.260

100. 6-methyl-heptanoyl-ACPmalonyl-[acyl-carrier-protein] C-acyltransferase (decarboxylating)
   6-methyl-heptanoyl-ACP + H+ + Malonyl-[acyl-carrier protein] -> 8-methyl-3-oxo-nonanoyl-ACP + acyl carrier protein + CO2  (cytosol)
   Genes: g.239717.CDS.1857 and g.239717.CDS.1991

101. 8-methyl-3-oxo-nonanoyl-ACPNADP+ oxidoreductase
   8-methyl-3-oxo-nonanoyl-ACP + H+ + NADPH <-> 8-methyl-3-hydroxy-nonanoyl-ACP + NADP+  (cytosol)
   Genes: g.239717.CDS.1249 or g.239717.CDS.1116 or g.239717.CDS.2104 or g.239717.CDS.3190 or g.239717.CDS.480 or g.239717.CDS.2409 or g.239717.CDS.1291 or g.239717.CDS.2088 or g.239717.CDS.972 or g.239717.CDS.1052 or g.239717.CDS.412 or g.239717.CDS.327

102. 6-methyl-trans-hept-2-enoyl-ACPNAD+ oxidoreductase (A-specific)
   6-methyl-trans-hept-2-enoyl-ACP + H+ + NADH -> 6-methyl-heptanoyl-ACP + NAD+  (cytosol)
   Genes: g.239717.CDS.2031

103. 8mtnon2eACP[c][e]:nad[c]P+ oxidoreductase (A-specific)
   8-methyl-trans-non-2-enoyl-ACP + H+ + NADPH -> 8-methyl-nonanoyl-ACP + NADP+  (cytosol)
   Genes: g.239717.CDS.260

104. 8-methyl-nonanoyl-ACPmalonyl-[acyl-carrier-protein] C-acyltransferase (decarboxylating)
   8-methyl-nonanoyl-ACP + H+ + Malonyl-[acyl-carrier protein] -> 10-methyl-3-oxo-undecanoyl-ACP + acyl carrier protein + CO2  (cytosol)
   Genes: g.239717.CDS.1857 and g.239717.CDS.1991

105. 10-methyl-3-oxo-undecanoyl-ACPNADP+ oxidoreductase
   10-methyl-3-oxo-undecanoyl-ACP + H+ + NADPH <-> 10-methyl-3-hydroxy-undecanoyl-ACP + NADP+  (cytosol)
   Genes: g.239717.CDS.2104 or g.239717.CDS.3190 or g.239717.CDS.2409 or g.239717.CDS.480 or g.239717.CDS.1249 or g.239717.CDS.1116 or g.239717.CDS.972 or g.239717.CDS.1052 or g.239717.CDS.327 or g.239717.CDS.412 or g.239717.CDS.1291 or g.239717.CDS.2088

106. 8-methyl-trans-non-2-enoyl-ACPNAD+ oxidoreductase (A-specific)
   8-methyl-trans-non-2-enoyl-ACP + H+ + NADH -> 8-methyl-nonanoyl-ACP + NAD+  (cytosol)
   Genes: g.239717.CDS.2031

107. 3-hydroxyacyl-CoA dehydratase (3-hydroxyisobutyryl-CoA), EC 4.2.1.17
   2-Methylprop-2-enoyl-CoA + H2O -> (S)-3-Hydroxyisobutyryl-CoA  (cytosol)
   Genes: g.239717.CDS.3274 or g.239717.CDS.783 or g.239717.CDS.1066 or g.239717.CDS.654 or g.239717.CDS.2944 or g.239717.CDS.2894 or g.239717.CDS.3150 or g.239717.CDS.2549 or g.239717.CDS.1606 or g.239717.CDS.2513 or g.239717.CDS.2346 or g.239717.CDS.1941

108. 3-hydroxyacyl-CoA ((R)-3-hydroxybutanoyl-CoA)
   (R)-3-hydroxybutanoyl-CoA(4-) <-> crotonoyl-CoA(4-) + H2O  (cytosol)
   Genes: g.239717.CDS.2135

109. 3-hydroxyacyl-CoA dehydratase (3-hydroxybutanoyl-CoA), EC 4.2.1.150, 4.2.1.17, 4.2.1.55
   (S)-3-hydroxybutanoyl-CoA(4-) <-> crotonoyl-CoA(4-) + H2O  (cytosol)
   Genes: g.239717.CDS.1941 or g.239717.CDS.2346 or g.239717.CDS.1606 or g.239717.CDS.2549 or g.239717.CDS.2513 or g.239717.CDS.3150 or g.239717.CDS.2894 or g.239717.CDS.2944 or g.239717.CDS.654 or g.239717.CDS.1066 or g.239717.CDS.783 or g.239717.CDS.3274

110. 2-Methylprop-2-enoyl-CoA (2-Methylbut-2-enoyl-CoA)
   2-methylcrotonoyl-CoA(4-) + H2O <-> (2S,3S)-3-hydroxy-2-methylbutanoyl-CoA(4-)  (cytosol)
   Genes: g.239717.CDS.2549 or g.239717.CDS.1606 or g.239717.CDS.2513 or g.239717.CDS.1941 or g.239717.CDS.2346 or g.239717.CDS.654 or g.239717.CDS.1066 or g.239717.CDS.783 or g.239717.CDS.3274 or g.239717.CDS.3150 or g.239717.CDS.2894 or g.239717.CDS.2944

111. 3-hydroxyacyl-CoA dehydrogenase (2-Methylacetoacetyl-CoA), EC 1.1.1.178, 1.1.1.35
   (2S,3S)-3-hydroxy-2-methylbutanoyl-CoA(4-) + NAD+ <-> 2-methylacetoacetyl-CoA(4-) + H+ + NADH  (cytosol)
   Genes: ((g.239717.CDS.2944 or g.239717.CDS.3253 or g.239717.CDS.3150 or g.239717.CDS.3260) and unknown gene) or (g.239717.CDS.2944 or g.239717.CDS.3253 or g.239717.CDS.3150 or g.239717.CDS.3260)

112. fatty-acid--CoA ligase (tetradecanoate)
   ATP + CoA + tetradecanoate (n-C14:0) <-> AMP + Diphosphate + Tetradecanoyl-CoA (n-C14:0CoA)  (cytosol)
   Genes: g.239717.CDS.1290 or g.239717.CDS.2971 or g.239717.CDS.3276 or g.239717.CDS.1823 or g.239717.CDS.1003 or g.239717.CDS.2094

113. C160 Fatty Acid Activation
   ATP + CoA + Hexadecanoate (n-C16:0) -> AMP + Palmitoyl-CoA (n-C16:0CoA) + Diphosphate  (cytosol)
   Genes: g.239717.CDS.3276 or g.239717.CDS.2971 or g.239717.CDS.1290 or g.239717.CDS.1003 or g.239717.CDS.2094 or g.239717.CDS.1823

114. Fatty-Acid- Coenzyme A Ligase (Hexadecenoate)
   ATP + CoA + Hexadecenoate (n-C16:1) <-> AMP + Hexadecenoyl-CoA (n-C16:1CoA) + Diphosphate  (cytosol)
   Genes: g.239717.CDS.2094 or g.239717.CDS.1003 or g.239717.CDS.1823 or g.239717.CDS.2971 or g.239717.CDS.1290 or g.239717.CDS.3276

115. C180 Fatty Acid Activation
   ATP + CoA + octadecanoate (n-C18:0) -> AMP + Diphosphate + Stearoyl-CoA (n-C18:0CoA)  (cytosol)
   Genes: g.239717.CDS.2971 or g.239717.CDS.1290 or g.239717.CDS.3276 or g.239717.CDS.2094 or g.239717.CDS.1003 or g.239717.CDS.1823

116. C181 Fatty Acid Activation
   ATP + CoA + octadecenoate (n-C18:1) -> AMP + Octadecenoyl-CoA (n-C18:1CoA) + Diphosphate  (cytosol)
   Genes: g.239717.CDS.1823 or g.239717.CDS.2094 or g.239717.CDS.1003 or g.239717.CDS.2971 or g.239717.CDS.1290 or g.239717.CDS.3276

117. fatty-acid--CoA ligase (ANTEISO15)
   ATP + CoA + Fatty acid (Anteiso-C15:0) <-> fa4coa,Anteiso-C15:0 CoA Anteisopentadecanoyl-CoA + AMP + Diphosphate  (cytosol)
   Genes: g.239717.CDS.1290 or g.239717.CDS.2971 or g.239717.CDS.3276 or g.239717.CDS.1823 or g.239717.CDS.2094 or g.239717.CDS.1003

118. fatty-acid--CoA ligase (ANTEISO17)
   ATP + CoA + Fatty acid (Anteiso-C17:0) <-> fa12coa,Anteiso-C17:0 CoA Anteisoheptadecanoyl-CoA + AMP + Diphosphate  (cytosol)
   Genes: g.239717.CDS.3276 or g.239717.CDS.2971 or g.239717.CDS.1290 or g.239717.CDS.1003 or g.239717.CDS.2094 or g.239717.CDS.1823

119. fatty-acid--CoA ligase (ISO14)
   ATP + CoA + Fatty acid (Iso-C14:0) <-> AMP + fa1coa,Iso-C14:0 CoA Isotetradecanoyl-CoA + Diphosphate  (cytosol)
   Genes: g.239717.CDS.1823 or g.239717.CDS.1003 or g.239717.CDS.2094 or g.239717.CDS.3276 or g.239717.CDS.1290 or g.239717.CDS.2971

120. fatty-acid--CoA ligase (ISO15)
   ATP + CoA + Fatty acid (Iso-C15:0) <-> AMP + fa3coa,Iso-C15:0 CoA Isopentadecanoyl-CoA + Diphosphate  (cytosol)
   Genes: g.239717.CDS.3276 or g.239717.CDS.1290 or g.239717.CDS.2971 or g.239717.CDS.1823 or g.239717.CDS.2094 or g.239717.CDS.1003

121. fatty-acid--CoA ligase (ISO16)
   ATP + CoA + Fatty acid (iso-C16:0) <-> AMP + fa6coa,Iso-C16:0 CoA Isohexadecanoyl-CoA + Diphosphate  (cytosol)
   Genes: g.239717.CDS.1290 or g.239717.CDS.2971 or g.239717.CDS.3276 or g.239717.CDS.2094 or g.239717.CDS.1003 or g.239717.CDS.1823

122. fatty-acid--CoA ligase (ISO17)
   ATP + CoA + Fatty acid (Iso-C17:0) <-> AMP + fa11coa, Iso-C17:0 CoA Isoheptadecanoyl-CoA + Diphosphate  (cytosol)
   Genes: g.239717.CDS.2094 or g.239717.CDS.1003 or g.239717.CDS.1823 or g.239717.CDS.2971 or g.239717.CDS.1290 or g.239717.CDS.3276

123. 3-hydroxyacyl-CoA dehydrogenase (acetoacetyl-CoA), EC 1.1.1.35
   Acetoacetyl-CoA + H+ + NADH <-> (S)-3-hydroxybutanoyl-CoA(4-) + NAD+  (cytosol)
   Genes: (unknown gene and (g.239717.CDS.3260 or g.239717.CDS.2944 or g.239717.CDS.3253 or g.239717.CDS.3150)) or (g.239717.CDS.3260 or g.239717.CDS.3253 or g.239717.CDS.2944 or g.239717.CDS.3150)

124. 3-hydroxyacyl-CoA dehydrogenase (3-oxohexanoyl-CoA), EC 1.1.1.211, 1.1.1.35
   3-Oxohexanoyl-CoA + H+ + NADH <-> (S)-3-Hydroxyhexanoyl-CoA + NAD+  (cytosol)
   Genes: ((g.239717.CDS.3260 or g.239717.CDS.3150 or g.239717.CDS.3253 or g.239717.CDS.2944) and unknown gene) or (g.239717.CDS.3253 or g.239717.CDS.2944 or g.239717.CDS.3150 or g.239717.CDS.3260)

125. 3-hydroxyacyl-CoA dehydrogenase (3-oxooctanoyl-CoA), EC 1.1.1.211, 1.1.1.35
   3-Oxooctanoyl-CoA + H+ + NADH <-> (S)-3-Hydroxyoctanoyl-CoA + NAD+  (cytosol)
   Genes: (unknown gene and (g.239717.CDS.3150 or g.239717.CDS.3253 or g.239717.CDS.2944 or g.239717.CDS.3260)) or (g.239717.CDS.2944 or g.239717.CDS.3253 or g.239717.CDS.3150 or g.239717.CDS.3260)

126. 3-hydroxyacyl-CoA dehydratase (3-hydroxyoctanoyl-CoA), EC 4.2.1.17, 4.2.1.74
   (S)-3-Hydroxyoctanoyl-CoA <-> H2O + trans-Oct-2-enoyl-CoA  (cytosol)
   Genes: g.239717.CDS.1941 or g.239717.CDS.2346 or g.239717.CDS.1606 or g.239717.CDS.2513 or g.239717.CDS.2549 or g.239717.CDS.2894 or g.239717.CDS.3150 or g.239717.CDS.2944 or g.239717.CDS.654 or g.239717.CDS.1066 or g.239717.CDS.3274 or g.239717.CDS.783

127. 3-hydroxyacyl-CoA dehydrogenase (3-oxodecanoyl-CoA), EC 1.1.1.211, 1.1.1.35
   3-Oxodecanoyl-CoA + H+ + NADH <-> (S)-3-Hydroxydecanoyl-CoA + NAD+  (cytosol)
   Genes: ((g.239717.CDS.3260 or g.239717.CDS.3150 or g.239717.CDS.3253 or g.239717.CDS.2944) and unknown gene) or (g.239717.CDS.3253 or g.239717.CDS.2944 or g.239717.CDS.3150 or g.239717.CDS.3260)

128. 3-hydroxyacyl-CoA dehydratase (3-hydroxydecanoyl-CoA), EC 4.2.1.17, 4.2.1.74
   (S)-3-Hydroxydecanoyl-CoA <-> trans-Dec-2-enoyl-CoA + H2O  (cytosol)
   Genes: g.239717.CDS.2513 or g.239717.CDS.1606 or g.239717.CDS.2549 or g.239717.CDS.2346 or g.239717.CDS.1941 or g.239717.CDS.783 or g.239717.CDS.3274 or g.239717.CDS.1066 or g.239717.CDS.654 or g.239717.CDS.2944 or g.239717.CDS.3150 or g.239717.CDS.2894

129. 3-hydroxyacyl-CoA dehydrogenase (3-oxododecanoyl-CoA), EC 1.1.1.211, 1.1.1.35
   3-Oxododecanoyl-CoA + H+ + NADH <-> (S)-3-Hydroxydodecanoyl-CoA + NAD+  (cytosol)
   Genes: ((g.239717.CDS.3260 or g.239717.CDS.2944 or g.239717.CDS.3253 or g.239717.CDS.3150) and unknown gene) or (g.239717.CDS.3260 or g.239717.CDS.3150 or g.239717.CDS.2944 or g.239717.CDS.3253)

130. 3-hydroxyacyl-CoA dehydratase (3-hydroxydodecanoyl-CoA), EC 4.2.1.17, 4.2.1.74
   (S)-3-Hydroxydodecanoyl-CoA <-> trans-Dodec-2-enoyl-CoA + H2O  (cytosol)
   Genes: g.239717.CDS.2513 or g.239717.CDS.1606 or g.239717.CDS.2549 or g.239717.CDS.1941 or g.239717.CDS.2346 or g.239717.CDS.1066 or g.239717.CDS.654 or g.239717.CDS.3274 or g.239717.CDS.783 or g.239717.CDS.2894 or g.239717.CDS.3150 or g.239717.CDS.2944

131. 3-hydroxyacyl-CoA dehydrogenase (3-oxotetradecanoyl-CoA), EC 1.1.1.211, 1.1.1.35
   3-Oxotetradecanoyl-CoA + H+ + NADH <-> (S)-3-Hydroxytetradecanoyl-CoA + NAD+  (cytosol)
   Genes: (unknown gene and (g.239717.CDS.3260 or g.239717.CDS.3253 or g.239717.CDS.2944 or g.239717.CDS.3150)) or (g.239717.CDS.2944 or g.239717.CDS.3253 or g.239717.CDS.3150 or g.239717.CDS.3260)

132. 3-hydroxyacyl-CoA dehydratase (3-hydroxytetradecanoyl-CoA), EC 4.2.1.17, 4.2.1.74
   (S)-3-Hydroxytetradecanoyl-CoA <-> H2O + trans-Tetradec-2-enoyl-CoA  (cytosol)
   Genes: g.239717.CDS.1606 or g.239717.CDS.2549 or g.239717.CDS.2513 or g.239717.CDS.1941 or g.239717.CDS.2346 or g.239717.CDS.1066 or g.239717.CDS.654 or g.239717.CDS.3274 or g.239717.CDS.783 or g.239717.CDS.2894 or g.239717.CDS.3150 or g.239717.CDS.2944

133. 3-hydroxyacyl-CoA dehydrogenase (3-oxohexadecanoyl-CoA), EC 1.1.1.211, 1.1.1.35
   3-oxopalmitoyl-CoA(4-) + H+ + NADH <-> (S)-3-Hydroxyhexadecanoyl-CoA + NAD+  (cytosol)
   Genes: ((g.239717.CDS.3260 or g.239717.CDS.3253 or g.239717.CDS.2944 or g.239717.CDS.3150) and unknown gene) or (g.239717.CDS.3260 or g.239717.CDS.3253 or g.239717.CDS.2944 or g.239717.CDS.3150)

134. 3-hydroxyacyl-CoA dehydratase (3-hydroxyhexadecanoyl-CoA), EC 4.2.1.17, 4.2.1.74
   (S)-3-Hydroxyhexadecanoyl-CoA <-> H2O + trans-Hexadec-2-enoyl-CoA  (cytosol)
   Genes: g.239717.CDS.2346 or g.239717.CDS.1941 or g.239717.CDS.2549 or g.239717.CDS.1606 or g.239717.CDS.2513 or g.239717.CDS.2944 or g.239717.CDS.3150 or g.239717.CDS.2894 or g.239717.CDS.783 or g.239717.CDS.3274 or g.239717.CDS.654 or g.239717.CDS.1066

135. 3-hydroxyadipyl-CoA dehydrogenase (NADH), EC 1.1.1.157, 1.1.1.35
   (3S)-3-Hydroxyadipyl-CoA + NAD+ -> H+ + NADH + 3-Oxoadipyl-CoA  (cytosol)
   Genes: (unknown gene and (g.239717.CDS.3260 or g.239717.CDS.3253 or g.239717.CDS.2944 or g.239717.CDS.3150)) or (g.239717.CDS.3260 or g.239717.CDS.2944 or g.239717.CDS.3253 or g.239717.CDS.3150)

136. beta-ketoacyl-ACP synthase, EC 2.3.1.-, 2.3.1.179, 2.3.1.180
   Acetyl-ACP + H+ + Malonyl-[acyl-carrier protein] -> acyl carrier protein + Acetoacetyl-ACP + CO2  (cytosol)
   Genes: g.239717.CDS.1857 and g.239717.CDS.1991

137. 3-oxoacyl-[acyl-carrier-protein] reductase (n-C4:0), EC 1.1.1.100
   Acetoacetyl-ACP + H+ + NADPH <-> (3R)-3-Hydroxyacyl-[acyl-carrier protein] + NADP+  (cytosol)
   Genes: g.239717.CDS.2104 or g.239717.CDS.3190 or g.239717.CDS.2409 or g.239717.CDS.480 or g.239717.CDS.1249 or g.239717.CDS.1116 or g.239717.CDS.1052 or g.239717.CDS.972 or g.239717.CDS.327 or g.239717.CDS.412 or g.239717.CDS.2088 or g.239717.CDS.1291

138. 3-hydroxyacyl-[acyl-carrier-protein] dehydratase (n-C4:0), EC 4.2.1.58
   (3R)-3-Hydroxyacyl-[acyl-carrier protein] -> But-2-enoyl-[acyl-carrier protein] + H2O  (cytosol)

139. enoyl-[acyl-carrier-protein] reductase (NADH) (n-C4:0), EC 2.3.1.-
   But-2-enoyl-[acyl-carrier protein] + H+ + NADH -> Butyryl-ACP (n-C4:0ACP) + NAD+  (cytosol)
   Genes: g.239717.CDS.2031

140. 3-oxoacyl-[acyl-carrier-protein] synthase (n-C6:0), EC 2.3.1.86
   Butyryl-ACP (n-C4:0ACP) + H+ + Malonyl-[acyl-carrier protein] -> 3-Oxohexanoyl-[acyl-carrier protein] + acyl carrier protein + CO2  (cytosol)
   Genes: g.239717.CDS.1991 and g.239717.CDS.1857

141. 3-oxoacyl-[acyl-carrier-protein] reductase (n-C6:0), EC 1.1.1.100, 2.3.1.-, 2.3.1.85
   3-Oxohexanoyl-[acyl-carrier protein] + H+ + NADPH <-> (R)-3-Hydroxyhexanoyl-[acyl-carrier protein] + NADP+  (cytosol)
   Genes: g.239717.CDS.1291 or g.239717.CDS.2088 or g.239717.CDS.412 or g.239717.CDS.327 or g.239717.CDS.972 or g.239717.CDS.1052 or g.239717.CDS.1116 or g.239717.CDS.1249 or g.239717.CDS.480 or g.239717.CDS.2409 or g.239717.CDS.2104 or g.239717.CDS.3190

142. 3-hydroxyacyl-[acyl-carrier-protein] dehydratase (n-C6:0), EC 2.3.1.-, 2.3.1.85, 2.3.1.86
   (R)-3-Hydroxyhexanoyl-[acyl-carrier protein] -> H2O + trans-Hex-2-enoyl-[acyl-carrier protein]  (cytosol)

143. enoyl-[acyl-carrier-protein] reductase (NADH) (n-C6:0), EC 2.3.1.-
   H+ + NADH + trans-Hex-2-enoyl-[acyl-carrier protein] -> Hexanoyl-ACP (n-C6:0ACP) + NAD+  (cytosol)
   Genes: g.239717.CDS.2031

144. 3-oxoacyl-[acyl-carrier-protein] synthase (n-C8:0), EC 2.3.1.86
   H+ + Hexanoyl-ACP (n-C6:0ACP) + Malonyl-[acyl-carrier protein] -> 3-Oxooctanoyl-[acyl-carrier protein] + acyl carrier protein + CO2  (cytosol)
   Genes: g.239717.CDS.1991 and g.239717.CDS.1857

145. 3-oxoacyl-[acyl-carrier-protein] reductase (n-C8:0), EC 1.1.1.100, 2.3.1.-, 2.3.1.85
   3-Oxooctanoyl-[acyl-carrier protein] + H+ + NADPH <-> (R)-3-Hydroxyoctanoyl-[acyl-carrier protein] + NADP+  (cytosol)
   Genes: g.239717.CDS.2104 or g.239717.CDS.3190 or g.239717.CDS.2409 or g.239717.CDS.480 or g.239717.CDS.1249 or g.239717.CDS.1116 or g.239717.CDS.972 or g.239717.CDS.1052 or g.239717.CDS.412 or g.239717.CDS.327 or g.239717.CDS.2088 or g.239717.CDS.1291

146. 3-hydroxyacyl-[acyl-carrier-protein] dehydratase (n-C8:0), EC 2.3.1.-, 2.3.1.85, 2.3.1.86
   (R)-3-Hydroxyoctanoyl-[acyl-carrier protein] -> H2O + trans-Oct-2-enoyl-[acyl-carrier protein]  (cytosol)

147. enoyl-[acyl-carrier-protein] reductase (NADH) (n-C8:0), EC 2.3.1.-
   H+ + NADH + trans-Oct-2-enoyl-[acyl-carrier protein] -> NAD+ + Octanoyl-ACP (n-C8:0ACP)  (cytosol)
   Genes: g.239717.CDS.2031

148. 3-oxoacyl-[acyl-carrier-protein] synthase (n-C10:0), EC 2.3.1.86
   H+ + Malonyl-[acyl-carrier protein] + Octanoyl-ACP (n-C8:0ACP) -> 3-Oxodecanoyl-[acyl-carrier protein] + acyl carrier protein + CO2  (cytosol)
   Genes: g.239717.CDS.1857 and g.239717.CDS.1991

149. 3-oxoacyl-[acyl-carrier-protein] reductase (n-C10:0), EC 1.1.1.100, 2.3.1.-, 2.3.1.85
   3-Oxodecanoyl-[acyl-carrier protein] + H+ + NADPH <-> (R)-3-Hydroxydecanoyl-[acyl-carrier protein] + NADP+  (cytosol)
   Genes: g.239717.CDS.1249 or g.239717.CDS.1116 or g.239717.CDS.2104 or g.239717.CDS.3190 or g.239717.CDS.2409 or g.239717.CDS.480 or g.239717.CDS.1291 or g.239717.CDS.2088 or g.239717.CDS.1052 or g.239717.CDS.972 or g.239717.CDS.327 or g.239717.CDS.412

150. 3-hydroxyacyl-[acyl-carrier-protein] dehydratase (n-C10:0), EC 2.3.1.-, 2.3.1.85, 2.3.1.86
   (R)-3-Hydroxydecanoyl-[acyl-carrier protein] -> H2O + trans-Dec-2-enoyl-[acyl-carrier protein]  (cytosol)

151. enoyl-[acyl-carrier-protein] reductase (NADH) (n-C10:0), EC 2.3.1.-
   H+ + NADH + trans-Dec-2-enoyl-[acyl-carrier protein] -> Decanoyl-ACP (n-C10:0ACP) + NAD+  (cytosol)
   Genes: g.239717.CDS.2031

152. 3-oxoacyl-[acyl-carrier-protein] synthase (n-C12:0), EC 2.3.1.86
   Decanoyl-ACP (n-C10:0ACP) + H+ + Malonyl-[acyl-carrier protein] -> 3-Oxododecanoyl-[acyl-carrier protein] + acyl carrier protein + CO2  (cytosol)
   Genes: g.239717.CDS.1857 and g.239717.CDS.1991

153. 3-oxoacyl-[acyl-carrier-protein] reductase (n-C12:0), EC 1.1.1.100, 2.3.1.-, 2.3.1.85
   3-Oxododecanoyl-[acyl-carrier protein] + H+ + NADPH <-> (R)-3-Hydroxydodecanoyl-[acyl-carrier protein] + NADP+  (cytosol)
   Genes: g.239717.CDS.480 or g.239717.CDS.2409 or g.239717.CDS.3190 or g.239717.CDS.2104 or g.239717.CDS.1116 or g.239717.CDS.1249 or g.239717.CDS.327 or g.239717.CDS.412 or g.239717.CDS.1052 or g.239717.CDS.972 or g.239717.CDS.2088 or g.239717.CDS.1291

154. 3-hydroxyacyl-[acyl-carrier-protein] dehydratase (n-C12:0), EC 2.3.1.-, 2.3.1.85, 2.3.1.86
   (R)-3-Hydroxydodecanoyl-[acyl-carrier protein] -> H2O + trans-Dodec-2-enoyl-[acyl-carrier protein]  (cytosol)

155. enoyl-[acyl-carrier-protein] reductase (NADH) (n-C12:0), EC 2.3.1.-
   H+ + NADH + trans-Dodec-2-enoyl-[acyl-carrier protein] -> Dodecanoyl-ACP (n-C12:0ACP) + NAD+  (cytosol)
   Genes: g.239717.CDS.2031

156. enoyl-[acyl-carrier-protein] reductase (NADPH) (n-C12:0), EC 2.3.1.86
   H+ + NADPH + trans-Dodec-2-enoyl-[acyl-carrier protein] -> Dodecanoyl-ACP (n-C12:0ACP) + NADP+  (cytosol)
   Genes: g.239717.CDS.260

157. enoyl-[acyl-carrier-protein] reductase (NADPH) (n-C10:0), EC 2.3.1.86
   H+ + NADPH + trans-Dec-2-enoyl-[acyl-carrier protein] -> Decanoyl-ACP (n-C10:0ACP) + NADP+  (cytosol)
   Genes: g.239717.CDS.260

158. enoyl-[acyl-carrier-protein] reductase (NADPH) (n-C8:0), EC 2.3.1.86
   H+ + NADPH + trans-Oct-2-enoyl-[acyl-carrier protein] -> NADP+ + Octanoyl-ACP (n-C8:0ACP)  (cytosol)
   Genes: g.239717.CDS.260

159. enoyl-[acyl-carrier-protein] reductase (NADPH) (n-C6:0), EC 2.3.1.86
   H+ + NADPH + trans-Hex-2-enoyl-[acyl-carrier protein] -> Hexanoyl-ACP (n-C6:0ACP) + NADP+  (cytosol)
   Genes: g.239717.CDS.260

160. enoyl-[acyl-carrier-protein] reductase (NADPH) (n-C4:0), EC 2.3.1.86
   But-2-enoyl-[acyl-carrier protein] + H+ + NADPH -> Butyryl-ACP (n-C4:0ACP) + NADP+  (cytosol)
   Genes: g.239717.CDS.260

161. Palmitoyl Coenzyme A Hydrolase
   arachidyl coenzyme A + H2O <-> arachidate + CoA + H+  (cytosol)
   Genes: g.239717.CDS.1100

Subsystem: Fatty acid synthesis